AGORA2 Streptococcus agalactiae MRI Z1 216: Urea cycle
Organism: Streptococcus agalactiae MRI Z1 216
5 reactions and 4 genes.

1. L-Glutamate 5-Semialdehyde Dehydratase (Spontaneous)
   L-Glutamate 5-semialdehyde => 1-Pyrroline-5-carboxylate + H2O + H+  (cytosol)

2. Glycine Amidinotransferase, Cytosolic, EC 2.1.4.1
   L-arginine + Glycine <=> guanidinoacetic acid + Ornithine  (cytosol)
   Genes: SAG0164_RS13200 or SAG0164_RS18825

3. ornithine carbamoyltransferase, EC 2.1.3.3
   Carbamoyl phosphate + Ornithine <=> L-citrulline + H+ + phosphate  (cytosol)
   Genes: 1154879.3.1189_21.peg or 1154879.3.1229_21.peg

4. Ornithine Decarboxylase, EC 4.1.1.17
   H+ + Ornithine => CO2 + Putrescine  (cytosol)

5. Spermidine Synthase, EC 2.5.1.16
   S-Adenosylmethioninamine + Putrescine => 5-Methylthioadenosine + H+ + Spermidine  (cytosol)

Genes: SAG0164_RS13200, SAG0164_RS18825, 1154879.3.1189_21.peg, 1154879.3.1229_21.peg